Glyoxylate and dicarboxylate metabolism in Escherichia coli (strain ATCC 55124 / KO11)
Subsystem of Path2Models BMID000000142487, a genome-scale metabolic model of Escherichia coli (strain ATCC 55124 / KO11). It holds 39 reactions and 84 genes.
The model assigns no subsystems; reactions are grouped by the KEGG pathway of their KEGG reaction, so a group may be only a fragment of its pathway. Arrows are two-way because the pipeline did not curate directions.

1. isocitrate hydro-lyase (cis-aconitate-forming), EC 4.2.1.3
   H2O + cis-aconitate(3-) ⇌ isocitrate(3-)  (intracellular)
   Genes: KO11_00565 or KO11_16440 or KO11_19925

2. isocitrate glyoxylate-lyase (succinate-forming), EC 4.1.3.1
   isocitrate(3-) ⇌ succinate(2-) + glyoxylate  (intracellular)
   Genes: KO11_02320

3. acetyl-CoA:glyoxylate C-acetyltransferase (thioester-hydrolysing, carboxymethyl-forming), EC 2.3.3.9, 4.1.3.2
   H2O + acetyl-CoA(4-) + glyoxylate ⇌ H(+) + CoA + (S)-malate  (intracellular)
   Genes: KO11_02325 or KO11_07835 or MetaCyc_GI1Q_758_MONOMER or MetaCyc_GI1Q_4394_MONOMER

4. (S)-malate:NAD+ oxidoreductase, EC 1.1.1.299, 1.1.1.37, 1.1.1.38
   H(+) + NADH(2-) + oxaloacetate ⇌ NAD(+) + (S)-malate  (intracellular)
   Genes: KO11_06520 or MetaCyc_GI1Q_1578_MONOMER

5. D-Glycerate:NAD+ 2-oxidoreductase, EC 1.1.1.26, 1.1.1.29, 1.1.1.79, 1.1.1.81
   H(+) + NADH(2-) + 3-hydroxypyruvate ⇌ D-glycerate + NAD(+)  (intracellular)
   Genes: KO11_17565

6. ATP:(R)-glycerate 3-phosphotransferase, EC 2.7.1.31
   H(+) + 3-phospho-D-glycerate + ADP ⇌ D-glycerate + ATP  (intracellular)
   Genes: KO11_07055 or KO11_21020 or MetaCyc_GI1Q_606_MONOMER or MetaCyc_GI1Q_3398_MONOMER

7. D-Glycerate:NADP+ 2-oxidoreductase, EC 1.1.1.79, 1.1.1.81, 1.1.1.92
   H(+) + 3-hydroxypyruvate + NADPH ⇌ D-glycerate + NADP(+)  (intracellular)
   Genes: KO11_17565

8. (R)-Glycerate:NAD+ oxidoreductase, EC 1.1.1.-, 1.1.1.60
   H(+) + NADH(2-) + 2-hydroxy-3-oxopropanoate ⇌ D-glycerate + NAD(+)  (intracellular)
   Genes: KO11_07050 or KO11_21040 or MetaCyc_GI1Q_3402_MONOMER

9. (R)-Glycerate:NADP+ oxidoreductase, EC 1.1.1.60
   H(+) + 2-hydroxy-3-oxopropanoate + NADPH ⇌ D-glycerate + NADP(+)  (intracellular)
   Genes: KO11_07050 or KO11_21040 or MetaCyc_GI1Q_3402_MONOMER or MetaCyc_GI1Q_605_MONOMER or MetaCyc_GI1Q_1053_MONOMER

10. glycolate:NADP+ oxidoreductase, EC 1.1.1.26, 1.1.1.79
   H(+) + NADPH + glyoxylate ⇌ glycolate + NADP(+)  (intracellular)
   Genes: KO11_17565 or KO11_07815 or KO11_07820 or KO11_07825

11. Glycolate:oxygen 2-oxidoreductase, EC 1.1.3.-, 1.1.3.15
   hydrogen peroxide + glyoxylate ⇌ glycolate + dioxygen  (intracellular)
   Genes: KO11_07815 or KO11_07820 or KO11_07825 or KO11_17565

12. glycolaldehyde:NAD+ oxidoreductase, EC 1.2.1.21
   H2O + glycolaldehyde + NAD(+) ⇌ 2 H(+) + NADH(2-) + glycolate  (intracellular)
   Genes: KO11_15310 or MetaCyc_GI1Q_2447_MONOMER

13. 2-Phosphoglycolate phosphohydrolase, EC 3.1.3.18
   H2O + 2-phosphonatoglycolate(3-) ⇌ glycolate + phosphate  (intracellular)
   Genes: KO11_05875 or MetaCyc_GI1Q_362_MONOMER

14. Glycolate:NAD+ oxidoreductase, EC 1.1.1.26, 1.1.1.29, 1.1.1.79
   H(+) + NADH(2-) + glyoxylate ⇌ glycolate + NAD(+)  (intracellular)
   Genes: KO11_07815 or KO11_07820 or KO11_07825 or KO11_17565

15. glycolate:acceptor 2-oxidoreductase, EC 1.1.99.14
   AH2 + glyoxylate ⇌ glycolate + an oxidized electron acceptor  (intracellular)
   Genes: KO11_07815 or KO11_07820 or KO11_07825 or KO11_17565 or MetaCyc_GI1Q_754_MONOMER

16. Formate:NAD+ oxidoreductase, EC 1.2.1.2
   formate + NAD(+) ⇌ NADH(2-) + CO(2)  (intracellular)
   Genes: KO11_01960 or KO11_03110 or KO11_03115 or KO11_03120 or KO11_03125 or MetaCyc_GI1Q_1070_MONOMER or MetaCyc_GI1Q_2362_MONOMER or MetaCyc_GI1Q_2388_MONOMER or MetaCyc_GI1Q_2389_MONOMER or MetaCyc_GI1Q_4323_MONOMER or MetaCyc_GI1Q_4559_MONOMER or MetaCyc_GI1Q_4560_MONOMER

17. oxalyl-CoA carboxy-lyase (formyl-CoA-forming), EC 4.1.1.8
   H(+) + oxalyl-CoA(5-) ⇌ CO(2) + formyl-CoA(4-)  (intracellular)
   Genes: KO11_10895

18. glyoxylate carboxy-lyase (dimerizing; tartronate-semialdehyde-forming), EC 4.1.1.47
   H(+) + 2 glyoxylate ⇌ CO(2) + 2-hydroxy-3-oxopropanoate  (intracellular)
   Genes: KO11_21050 or MetaCyc_GI1Q_3404_MONOMER

19. hydroxypyruvate aldose-ketose-isomerase, EC 5.3.1.22
   3-hydroxypyruvate ⇌ 2-hydroxy-3-oxopropanoate  (intracellular)
   Genes: KO11_21045 or MetaCyc_GI1Q_1050_MONOMER or MetaCyc_GI1Q_3403_MONOMER

20. glycine synthase, EC 1.4.4.2, 1.8.1.4, 2.1.2.10
   glycine + (6S)-5,6,7,8-tetrahydrofolate + NAD(+) ⇌ NADH(2-) + CO(2) + NH4(+) + (6R)-5,10-methylenetetrahydrofolate  (intracellular)
   Genes: KO11_08245 or KO11_08240 or MetaCyc_GI1Q_843_MONOMER

21. Formate:ferricytochrome-b1 oxidoreductase, EC 1.2.2.1
   H(+) + CO(2) + ferrocytochrome b1 ⇌ formate + ferricytochrome b1  (intracellular)
   Genes: MetaCyc_GI1Q_2388_MONOMER or MetaCyc_GI1Q_2389_MONOMER or MetaCyc_GI1Q_4323_MONOMER or MetaCyc_GI1Q_4559_MONOMER or MetaCyc_GI1Q_4560_MONOMER

22. 10-Formyltetrahydrofolate amidohydrolase, EC 3.5.1.10
   H2O + 10-formyltetrahydrofolate(2-) ⇌ H(+) + formate + (6S)-5,6,7,8-tetrahydrofolate  (intracellular)
   Genes: KO11_16655 or MetaCyc_GI1Q_2666_MONOMER

23. 5,10-Methylenetetrahydrofolate:glycine hydroxymethyltransferase, EC 2.1.2.1
   (6R)-5,10-methylenetetrahydrofolate + H2O + glycine ⇌ L-serine + (6S)-5,6,7,8-tetrahydrofolate  (intracellular)
   Genes: KO11_10065 or KO11_08240 or MetaCyc_GI1Q_1208_MONOMER

24. L-Serine:glyoxylate aminotransferase, EC 2.6.1.45
   L-serine + glyoxylate ⇌ glycine + 3-hydroxypyruvate  (intracellular)
   Genes: KO11_10065

25. 1,2-Ethanediol:NAD+ oxidoreductase, EC 1.1.1.77
   H(+) + NADH(2-) + glycolaldehyde ⇌ ethylene glycol + NAD(+)  (intracellular)
   Genes: KO11_08960 or MetaCyc_GI1Q_985_MONOMER

26. meso-tartrate:NAD+ oxidoreductase, EC 1.1.1.93, 1.3.1.7
   H(+) + NADH(2-) + 2-hydroxy-3-oxosuccinate(2-) ⇌ (2R,3S)-tartrate + NAD(+)  (intracellular)
   Genes: KO11_13715

27. R06180, EC 1.1.1.93
   H(+) + NADH(2-) + 2-hydroxy-3-oxosuccinate(2-) ⇌ NAD(+) + L-tartrate  (intracellular)
   Genes: KO11_13715

28. (R,R)-tartrate hydro-lyase (oxaloacetate-forming), EC 4.2.1.32, 4.2.1.81
   H2O + oxaloacetate ⇌ L-tartrate  (intracellular)
   Genes: KO11_07405 or KO11_07410 or MetaCyc_GI1Q_669_MONOMER or MetaCyc_GI1Q_670_MONOMER

29. L-Glutamate:ammonia ligase (ADP-forming), EC 6.3.1.2
   H(+) + L-glutamine zwitterion + ADP + phosphate ⇌ NH4(+) + ATP + L-glutamate  (intracellular)
   Genes: KO11_04355 or KO11_15545 or KO11_21155 or MetaCyc_GI1Q_2599_MONOMER or MetaCyc_GI1Q_4587_MONOMER

30. L-glutamate:ferredoxin oxidoreductase (transaminating), EC 1.4.7.1
   2 H(+) + 2 reduced ferredoxin + 2-oxoglutarate + L-glutamine zwitterion ⇌ 2 oxidized ferredoxin + 2 L-glutamate  (intracellular)
   Genes: MetaCyc_GI1Q_514_MONOMER or MetaCyc_GI1Q_861_MONOMER or MetaCyc_GI1Q_1296_MONOMER or MetaCyc_GI1Q_515_MONOMER

31. hydrogen-peroxide:hydrogen-peroxide oxidoreductase, EC 1.11.1.21, 1.11.1.6
   2 H2O + dioxygen ⇌ 2 hydrogen peroxide  (intracellular)
   Genes: KO11_14075 or MetaCyc_GI1Q_4464_MONOMER or MetaCyc_GI1Q_2085_MONOMER

32. D-Ribulose 1,5-bisphosphate oxygenase, EC 4.1.1.-, 4.1.1.39
   2 H(+) + 3-phospho-D-glycerate + 2-phosphonatoglycolate(3-) ⇌ D-ribulose 1,5-bisphosphate(4-) + dioxygen  (intracellular)
   Genes: KO11_04165 or KO11_07680

33. Glyoxylate:NADP+ oxidoreductase (CoA-oxalylating), EC 1.2.1.17
   H(+) + NADPH + oxalyl-CoA(5-) ⇌ CoA + NADP(+) + glyoxylate  (intracellular)

34. 4-hydroxy-2-oxoglutarate glyoxylate-lyase (pyruvate-forming), EC 4.1.1.3, 4.1.2.14, 4.1.3.16
   pyruvate + glyoxylate ⇌ 4-hydroxy-2-oxoglutarate(2-)  (intracellular)
   Genes: KO11_13455

35. citrate hydro-lyase (cis-aconitate-forming), EC 4.2.1.3, 4.2.1.4
   H2O + cis-aconitate(3-) ⇌ citrate  (intracellular)
   Genes: KO11_00565 or KO11_16440 or KO11_19925 or MetaCyc_GI1Q_2621_MONOMER or MetaCyc_GI1Q_3873_MONOMER

36. acetyl-CoA:oxaloacetate C-acetyltransferase (thioester-hydrolysing), EC 2.3.3.1, 2.3.3.3, 4.1.3.7
   H2O + acetyl-CoA(4-) + oxaloacetate ⇌ H(+) + CoA + citrate  (intracellular)
   Genes: KO11_20150 or KO11_20580 or KO11_20585 or KO11_20590 or MetaCyc_GI1Q_3216_MONOMER

37. Acetyl-CoA:acetyl-CoA C-acetyltransferase, EC 2.3.1.16, 2.3.1.9
   CoA + acetoacetyl-CoA(4-) ⇌ 2 acetyl-CoA(4-)  (intracellular)
   Genes: KO11_08585

38. (R)-Methylmalonyl-CoA CoA-carbonylmutase, EC 5.4.99.2
   succinyl-CoA(5-) ⇌ (R)-methylmalonyl-CoA(5-)  (intracellular)
   Genes: KO11_08185

39. (3R)-3-Hydroxybutanoyl-CoA hydro-lyase, EC 1.1.1.36, 4.2.1.55
   H2O + crotonoyl-CoA(4-) ⇌ (R)-3-hydroxybutanoyl-CoA(4-)  (intracellular)

Genes: KO11_00565, KO11_16440, KO11_19925, MetaCyc_GI1Q_2621_MONOMER, MetaCyc_GI1Q_3873_MONOMER, KO11_20150, KO11_20580, KO11_20585, KO11_20590, MetaCyc_GI1Q_3216_MONOMER, KO11_06520, MetaCyc_GI1Q_1578_MONOMER, KO11_08585, KO11_04355, KO11_15545, KO11_21155, MetaCyc_GI1Q_2599_MONOMER, MetaCyc_GI1Q_4587_MONOMER, KO11_07055, KO11_21020, MetaCyc_GI1Q_606_MONOMER, MetaCyc_GI1Q_3398_MONOMER, KO11_10065, KO11_08240, MetaCyc_GI1Q_1208_MONOMER, KO11_17565, KO11_08185, KO11_02325, KO11_07835, MetaCyc_GI1Q_758_MONOMER, MetaCyc_GI1Q_4394_MONOMER, KO11_21045, MetaCyc_GI1Q_1050_MONOMER, MetaCyc_GI1Q_3403_MONOMER, KO11_13455, KO11_02320, KO11_16655, MetaCyc_GI1Q_2666_MONOMER, KO11_10895, KO11_07815, KO11_07820, KO11_07825, KO11_01960, KO11_03110, KO11_03115, KO11_03120, KO11_03125, MetaCyc_GI1Q_1070_MONOMER, MetaCyc_GI1Q_2362_MONOMER, MetaCyc_GI1Q_2388_MONOMER, MetaCyc_GI1Q_2389_MONOMER, MetaCyc_GI1Q_4323_MONOMER, MetaCyc_GI1Q_4559_MONOMER, MetaCyc_GI1Q_4560_MONOMER, KO11_15310, MetaCyc_GI1Q_2447_MONOMER, KO11_08960, MetaCyc_GI1Q_985_MONOMER, KO11_07050, KO11_21040, MetaCyc_GI1Q_3402_MONOMER, MetaCyc_GI1Q_605_MONOMER, MetaCyc_GI1Q_1053_MONOMER, KO11_21050, MetaCyc_GI1Q_3404_MONOMER, KO11_13715, KO11_07405, KO11_07410, MetaCyc_GI1Q_669_MONOMER, MetaCyc_GI1Q_670_MONOMER, KO11_05875, MetaCyc_GI1Q_362_MONOMER, KO11_08245, MetaCyc_GI1Q_843_MONOMER, KO11_14075, MetaCyc_GI1Q_4464_MONOMER, MetaCyc_GI1Q_2085_MONOMER, KO11_04165, KO11_07680, MetaCyc_GI1Q_754_MONOMER, MetaCyc_GI1Q_514_MONOMER, MetaCyc_GI1Q_861_MONOMER, MetaCyc_GI1Q_1296_MONOMER, MetaCyc_GI1Q_515_MONOMER